Water-water cycle in an organism or community that the file does not name (part 55 of 206)
Subsystem of Model Exported from COBRA Toolbox (emilpaulitz/PCM), a genome-scale metabolic model of an organism or community that the file does not name. It holds 4779 reactions and 70 genes.

1276. photosystem II (PSII_h_EXP_2087), EC 1.10.3.9
   2 H2O, water [chloroplast] + 4 H+, proton [chloroplast] + 4 Photon [chloroplast] + 2 Plastoquinone-9 [chloroplast] + 0.00847227 prot_G00024 [chloroplast] + 0.00585607 prot_G00137 [chloroplast] + 0.00852701 prot_G00232 [chloroplast] + 0.0043989 prot_G00284 [chloroplast] + 0.00411388 prot_G00503 [chloroplast] + 0.00354605 prot_G00579 [chloroplast] + 0.00334461 prot_G00816 [chloroplast] + 0.00747528 prot_G01199 [chloroplast] + 0.0106338 prot_G01365 [chloroplast] + 0.0162694 prot_G01576 [chloroplast] + 0.0106965 prot_G01588 [chloroplast] + 0.0033811 prot_G01765 [chloroplast] + 0.014829 prot_G01779 [chloroplast] + 0.0144323 prot_P56761 [chloroplast] + 0.00342562 prot_P56779 [chloroplast] + 0.00150243 prot_P56781 [chloroplast] + 0.0025454 prot_P56782 [chloroplast] + 0.00239724 prot_P56790 [chloroplast] + 0.00163125 prot_P60129 [chloroplast] + 0.00139477 prot_P61839 [chloroplast] + 0.00161446 prot_P62095 [chloroplast] + 0.00152104 prot_P62100 [chloroplast] + 0.00138054 prot_P62109 [chloroplast] + 0.00172321 prot_P62113 [chloroplast] -> O2, oxygen [chloroplast] + 4 H+, proton [thylakoidLumen] + 2 Plastoquinol-9 [chloroplast]
   Genes: ATTanz_1_CG10360 and ATTanz_1_CG10430 and ATTanz_1_CG10730 and ATTanz_1_CG11360 and ATTanz_1_1G15490 and ATTanz_1_1G42390 and ATTanz_1_1G59910 and ATTanz_1_1G70640 and ATTanz_1_2G14190 and ATTanz_1_2G29960 and ATTanz_1_3G30260 and ATTanz_1_4G14150 and ATTanz_1_5G66040 and AtCg00070 and AtCg00080 and AtCg00220 and AtCg00270 and AtCg00300 and AtCg00550 and AtCg00560 and AtCg00570 and AtCg00580 and AtCg00690 and AtCg00700

1277. photosystem II (PSII_h_EXP_2088), EC 1.10.3.9
   2 H2O, water [chloroplast] + 4 H+, proton [chloroplast] + 4 Photon [chloroplast] + 2 Plastoquinone-9 [chloroplast] + 0.00847227 prot_G00024 [chloroplast] + 0.00585607 prot_G00137 [chloroplast] + 0.00852701 prot_G00232 [chloroplast] + 0.0043989 prot_G00284 [chloroplast] + 0.00411388 prot_G00503 [chloroplast] + 0.00354605 prot_G00579 [chloroplast] + 0.00334461 prot_G00816 [chloroplast] + 0.00747528 prot_G01199 [chloroplast] + 0.0106338 prot_G01365 [chloroplast] + 0.0162694 prot_G01576 [chloroplast] + 0.0118793 prot_G01589 [chloroplast] + 0.0033811 prot_G01664 [chloroplast] + 0.0266649 prot_G01696 [chloroplast] + 0.0144323 prot_P56761 [chloroplast] + 0.00342562 prot_P56779 [chloroplast] + 0.00150243 prot_P56781 [chloroplast] + 0.0025454 prot_P56782 [chloroplast] + 0.00239724 prot_P56790 [chloroplast] + 0.00163125 prot_P60129 [chloroplast] + 0.00139477 prot_P61839 [chloroplast] + 0.00161446 prot_P62095 [chloroplast] + 0.00152104 prot_P62100 [chloroplast] + 0.00138054 prot_P62109 [chloroplast] + 0.00172321 prot_P62113 [chloroplast] -> O2, oxygen [chloroplast] + 4 H+, proton [thylakoidLumen] + 2 Plastoquinol-9 [chloroplast]
   Genes: ATTanz_1_CG10300 and ATTanz_1_CG10590 and ATTanz_1_CG10730 and ATTanz_1_CG11260 and ATTanz_1_1G15490 and ATTanz_1_1G42390 and ATTanz_1_1G59910 and ATTanz_1_1G70640 and ATTanz_1_2G14190 and ATTanz_1_2G29960 and ATTanz_1_3G30260 and ATTanz_1_4G14150 and ATTanz_1_5G66040 and AtCg00070 and AtCg00080 and AtCg00220 and AtCg00270 and AtCg00300 and AtCg00550 and AtCg00560 and AtCg00570 and AtCg00580 and AtCg00690 and AtCg00700

1278. photosystem II (PSII_h_EXP_2089), EC 1.10.3.9
   2 H2O, water [chloroplast] + 4 H+, proton [chloroplast] + 4 Photon [chloroplast] + 2 Plastoquinone-9 [chloroplast] + 0.00847227 prot_G00024 [chloroplast] + 0.00585607 prot_G00137 [chloroplast] + 0.00852701 prot_G00232 [chloroplast] + 0.0043989 prot_G00284 [chloroplast] + 0.00411388 prot_G00503 [chloroplast] + 0.00354605 prot_G00579 [chloroplast] + 0.00334461 prot_G00816 [chloroplast] + 0.00747528 prot_G01199 [chloroplast] + 0.0106338 prot_G01365 [chloroplast] + 0.0266649 prot_G01619 [chloroplast] + 0.0033811 prot_G01636 [chloroplast] + 0.0118793 prot_G01706 [chloroplast] + 0.0170967 prot_G01717 [chloroplast] + 0.0144323 prot_P56761 [chloroplast] + 0.00342562 prot_P56779 [chloroplast] + 0.00150243 prot_P56781 [chloroplast] + 0.0025454 prot_P56782 [chloroplast] + 0.00239724 prot_P56790 [chloroplast] + 0.00163125 prot_P60129 [chloroplast] + 0.00139477 prot_P61839 [chloroplast] + 0.00161446 prot_P62095 [chloroplast] + 0.00152104 prot_P62100 [chloroplast] + 0.00138054 prot_P62109 [chloroplast] + 0.00172321 prot_P62113 [chloroplast] -> O2, oxygen [chloroplast] + 4 H+, proton [thylakoidLumen] + 2 Plastoquinol-9 [chloroplast]
   Genes: ATTanz_1_CG10190 and ATTanz_1_CG10500 and ATTanz_1_CG11040 and ATTanz_1_CG11150 and ATTanz_1_1G15490 and ATTanz_1_1G42390 and ATTanz_1_1G59910 and ATTanz_1_1G70640 and ATTanz_1_2G14190 and ATTanz_1_2G29960 and ATTanz_1_3G30260 and ATTanz_1_4G14150 and ATTanz_1_5G66040 and AtCg00070 and AtCg00080 and AtCg00220 and AtCg00270 and AtCg00300 and AtCg00550 and AtCg00560 and AtCg00570 and AtCg00580 and AtCg00690 and AtCg00700

1279. photosystem II (PSII_h_EXP_209), EC 1.10.3.9
   2 H2O, water [chloroplast] + 4 H+, proton [chloroplast] + 4 Photon [chloroplast] + 2 Plastoquinone-9 [chloroplast] + 0.00847227 prot_G00024 [chloroplast] + 0.00585607 prot_G00137 [chloroplast] + 0.00852701 prot_G00232 [chloroplast] + 0.0043989 prot_G00284 [chloroplast] + 0.00411388 prot_G00503 [chloroplast] + 0.00354605 prot_G00579 [chloroplast] + 0.00334461 prot_G00816 [chloroplast] + 0.00721216 prot_G01079 [chloroplast] + 0.0106338 prot_G01365 [chloroplast] + 0.0033811 prot_G01684 [chloroplast] + 0.0266649 prot_G01696 [chloroplast] + 0.0118793 prot_G01706 [chloroplast] + 0.0170967 prot_G01731 [chloroplast] + 0.0144323 prot_P56761 [chloroplast] + 0.00342562 prot_P56779 [chloroplast] + 0.00150243 prot_P56781 [chloroplast] + 0.0025454 prot_P56782 [chloroplast] + 0.00239724 prot_P56790 [chloroplast] + 0.00163125 prot_P60129 [chloroplast] + 0.00139477 prot_P61839 [chloroplast] + 0.00161446 prot_P62095 [chloroplast] + 0.00152104 prot_P62100 [chloroplast] + 0.00138054 prot_P62109 [chloroplast] + 0.00172321 prot_P62113 [chloroplast] -> O2, oxygen [chloroplast] + 4 H+, proton [thylakoidLumen] + 2 Plastoquinol-9 [chloroplast]
   Genes: ATTanz_1_CG10190 and ATTanz_1_CG10590 and ATTanz_1_CG11450 and ATTanz_1_CG11570 and ATTanz_1_1G15490 and ATTanz_1_1G42390 and ATTanz_1_1G59910 and ATTanz_1_1G70640 and ATTanz_1_2G14190 and ATTanz_1_2G29960 and ATTanz_1_3G30260 and ATTanz_1_4G28350 and ATTanz_1_5G66040 and AtCg00070 and AtCg00080 and AtCg00220 and AtCg00270 and AtCg00300 and AtCg00550 and AtCg00560 and AtCg00570 and AtCg00580 and AtCg00690 and AtCg00700

1280. photosystem II (PSII_h_EXP_2090), EC 1.10.3.9
   2 H2O, water [chloroplast] + 4 H+, proton [chloroplast] + 4 Photon [chloroplast] + 2 Plastoquinone-9 [chloroplast] + 0.00847227 prot_G00024 [chloroplast] + 0.00585607 prot_G00137 [chloroplast] + 0.00852701 prot_G00232 [chloroplast] + 0.0043989 prot_G00284 [chloroplast] + 0.00411388 prot_G00503 [chloroplast] + 0.00354605 prot_G00579 [chloroplast] + 0.00334461 prot_G00816 [chloroplast] + 0.00747528 prot_G01199 [chloroplast] + 0.0106338 prot_G01365 [chloroplast] + 0.0170967 prot_G01601 [chloroplast] + 0.0266649 prot_G01619 [chloroplast] + 0.0118793 prot_G01706 [chloroplast] + 0.0033811 prot_G01740 [chloroplast] + 0.0144323 prot_P56761 [chloroplast] + 0.00342562 prot_P56779 [chloroplast] + 0.00150243 prot_P56781 [chloroplast] + 0.0025454 prot_P56782 [chloroplast] + 0.00239724 prot_P56790 [chloroplast] + 0.00163125 prot_P60129 [chloroplast] + 0.00139477 prot_P61839 [chloroplast] + 0.00161446 prot_P62095 [chloroplast] + 0.00152104 prot_P62100 [chloroplast] + 0.00138054 prot_P62109 [chloroplast] + 0.00172321 prot_P62113 [chloroplast] -> O2, oxygen [chloroplast] + 4 H+, proton [thylakoidLumen] + 2 Plastoquinol-9 [chloroplast]
   Genes: ATTanz_1_CG10190 and ATTanz_1_CG10500 and ATTanz_1_CG11030 and ATTanz_1_CG11160 and ATTanz_1_1G15490 and ATTanz_1_1G42390 and ATTanz_1_1G59910 and ATTanz_1_1G70640 and ATTanz_1_2G14190 and ATTanz_1_2G29960 and ATTanz_1_3G30260 and ATTanz_1_4G14150 and ATTanz_1_5G66040 and AtCg00070 and AtCg00080 and AtCg00220 and AtCg00270 and AtCg00300 and AtCg00550 and AtCg00560 and AtCg00570 and AtCg00580 and AtCg00690 and AtCg00700

1281. photosystem II (PSII_h_EXP_2091), EC 1.10.3.9
   2 H2O, water [chloroplast] + 4 H+, proton [chloroplast] + 4 Photon [chloroplast] + 2 Plastoquinone-9 [chloroplast] + 0.00847227 prot_G00024 [chloroplast] + 0.00585607 prot_G00137 [chloroplast] + 0.00852701 prot_G00232 [chloroplast] + 0.0043989 prot_G00284 [chloroplast] + 0.00411388 prot_G00503 [chloroplast] + 0.00354605 prot_G00579 [chloroplast] + 0.00334461 prot_G00816 [chloroplast] + 0.00747528 prot_G01199 [chloroplast] + 0.0106338 prot_G01365 [chloroplast] + 0.0033811 prot_G01568 [chloroplast] + 0.0266649 prot_G01619 [chloroplast] + 0.0170967 prot_G01673 [chloroplast] + 0.0118793 prot_G01706 [chloroplast] + 0.0144323 prot_P56761 [chloroplast] + 0.00342562 prot_P56779 [chloroplast] + 0.00150243 prot_P56781 [chloroplast] + 0.0025454 prot_P56782 [chloroplast] + 0.00239724 prot_P56790 [chloroplast] + 0.00163125 prot_P60129 [chloroplast] + 0.00139477 prot_P61839 [chloroplast] + 0.00161446 prot_P62095 [chloroplast] + 0.00152104 prot_P62100 [chloroplast] + 0.00138054 prot_P62109 [chloroplast] + 0.00172321 prot_P62113 [chloroplast] -> O2, oxygen [chloroplast] + 4 H+, proton [thylakoidLumen] + 2 Plastoquinol-9 [chloroplast]
   Genes: ATTanz_1_CG10190 and ATTanz_1_CG10500 and ATTanz_1_CG10940 and ATTanz_1_CG11250 and ATTanz_1_1G15490 and ATTanz_1_1G42390 and ATTanz_1_1G59910 and ATTanz_1_1G70640 and ATTanz_1_2G14190 and ATTanz_1_2G29960 and ATTanz_1_3G30260 and ATTanz_1_4G14150 and ATTanz_1_5G66040 and AtCg00070 and AtCg00080 and AtCg00220 and AtCg00270 and AtCg00300 and AtCg00550 and AtCg00560 and AtCg00570 and AtCg00580 and AtCg00690 and AtCg00700

1282. photosystem II (PSII_h_EXP_2092), EC 1.10.3.9
   2 H2O, water [chloroplast] + 4 H+, proton [chloroplast] + 4 Photon [chloroplast] + 2 Plastoquinone-9 [chloroplast] + 0.00847227 prot_G00024 [chloroplast] + 0.00585607 prot_G00137 [chloroplast] + 0.00852701 prot_G00232 [chloroplast] + 0.0043989 prot_G00284 [chloroplast] + 0.00411388 prot_G00503 [chloroplast] + 0.00354605 prot_G00579 [chloroplast] + 0.00334461 prot_G00816 [chloroplast] + 0.00747528 prot_G01199 [chloroplast] + 0.0106338 prot_G01365 [chloroplast] + 0.0266649 prot_G01619 [chloroplast] + 0.0170967 prot_G01639 [chloroplast] + 0.0033811 prot_G01664 [chloroplast] + 0.0118793 prot_G01706 [chloroplast] + 0.0144323 prot_P56761 [chloroplast] + 0.00342562 prot_P56779 [chloroplast] + 0.00150243 prot_P56781 [chloroplast] + 0.0025454 prot_P56782 [chloroplast] + 0.00239724 prot_P56790 [chloroplast] + 0.00163125 prot_P60129 [chloroplast] + 0.00139477 prot_P61839 [chloroplast] + 0.00161446 prot_P62095 [chloroplast] + 0.00152104 prot_P62100 [chloroplast] + 0.00138054 prot_P62109 [chloroplast] + 0.00172321 prot_P62113 [chloroplast] -> O2, oxygen [chloroplast] + 4 H+, proton [thylakoidLumen] + 2 Plastoquinol-9 [chloroplast]
   Genes: ATTanz_1_CG10190 and ATTanz_1_CG10500 and ATTanz_1_CG10930 and ATTanz_1_CG11260 and ATTanz_1_1G15490 and ATTanz_1_1G42390 and ATTanz_1_1G59910 and ATTanz_1_1G70640 and ATTanz_1_2G14190 and ATTanz_1_2G29960 and ATTanz_1_3G30260 and ATTanz_1_4G14150 and ATTanz_1_5G66040 and AtCg00070 and AtCg00080 and AtCg00220 and AtCg00270 and AtCg00300 and AtCg00550 and AtCg00560 and AtCg00570 and AtCg00580 and AtCg00690 and AtCg00700

1283. photosystem II (PSII_h_EXP_2093), EC 1.10.3.9
   2 H2O, water [chloroplast] + 4 H+, proton [chloroplast] + 4 Photon [chloroplast] + 2 Plastoquinone-9 [chloroplast] + 0.00847227 prot_G00024 [chloroplast] + 0.00585607 prot_G00137 [chloroplast] + 0.00852701 prot_G00232 [chloroplast] + 0.0043989 prot_G00284 [chloroplast] + 0.00411388 prot_G00503 [chloroplast] + 0.00354605 prot_G00579 [chloroplast] + 0.00334461 prot_G00816 [chloroplast] + 0.00747528 prot_G01199 [chloroplast] + 0.0106338 prot_G01365 [chloroplast] + 0.0162694 prot_G01576 [chloroplast] + 0.0266649 prot_G01619 [chloroplast] + 0.0118793 prot_G01706 [chloroplast] + 0.0033811 prot_G01722 [chloroplast] + 0.0144323 prot_P56761 [chloroplast] + 0.00342562 prot_P56779 [chloroplast] + 0.00150243 prot_P56781 [chloroplast] + 0.0025454 prot_P56782 [chloroplast] + 0.00239724 prot_P56790 [chloroplast] + 0.00163125 prot_P60129 [chloroplast] + 0.00139477 prot_P61839 [chloroplast] + 0.00161446 prot_P62095 [chloroplast] + 0.00152104 prot_P62100 [chloroplast] + 0.00138054 prot_P62109 [chloroplast] + 0.00172321 prot_P62113 [chloroplast] -> O2, oxygen [chloroplast] + 4 H+, proton [thylakoidLumen] + 2 Plastoquinol-9 [chloroplast]
   Genes: ATTanz_1_CG10190 and ATTanz_1_CG10500 and ATTanz_1_CG10730 and ATTanz_1_CG11460 and ATTanz_1_1G15490 and ATTanz_1_1G42390 and ATTanz_1_1G59910 and ATTanz_1_1G70640 and ATTanz_1_2G14190 and ATTanz_1_2G29960 and ATTanz_1_3G30260 and ATTanz_1_4G14150 and ATTanz_1_5G66040 and AtCg00070 and AtCg00080 and AtCg00220 and AtCg00270 and AtCg00300 and AtCg00550 and AtCg00560 and AtCg00570 and AtCg00580 and AtCg00690 and AtCg00700

1284. photosystem II (PSII_h_EXP_2094), EC 1.10.3.9
   2 H2O, water [chloroplast] + 4 H+, proton [chloroplast] + 4 Photon [chloroplast] + 2 Plastoquinone-9 [chloroplast] + 0.00847227 prot_G00024 [chloroplast] + 0.00585607 prot_G00137 [chloroplast] + 0.00852701 prot_G00232 [chloroplast] + 0.0043989 prot_G00284 [chloroplast] + 0.00411388 prot_G00503 [chloroplast] + 0.00354605 prot_G00579 [chloroplast] + 0.00334461 prot_G00816 [chloroplast] + 0.00747528 prot_G01199 [chloroplast] + 0.0106338 prot_G01365 [chloroplast] + 0.0162694 prot_G01576 [chloroplast] + 0.0033811 prot_G01684 [chloroplast] + 0.0266649 prot_G01698 [chloroplast] + 0.0118793 prot_G01726 [chloroplast] + 0.0144323 prot_P56761 [chloroplast] + 0.00342562 prot_P56779 [chloroplast] + 0.00150243 prot_P56781 [chloroplast] + 0.0025454 prot_P56782 [chloroplast] + 0.00239724 prot_P56790 [chloroplast] + 0.00163125 prot_P60129 [chloroplast] + 0.00139477 prot_P61839 [chloroplast] + 0.00161446 prot_P62095 [chloroplast] + 0.00152104 prot_P62100 [chloroplast] + 0.00138054 prot_P62109 [chloroplast] + 0.00172321 prot_P62113 [chloroplast] -> O2, oxygen [chloroplast] + 4 H+, proton [thylakoidLumen] + 2 Plastoquinol-9 [chloroplast]
   Genes: ATTanz_1_CG10040 and ATTanz_1_CG10540 and ATTanz_1_CG10730 and ATTanz_1_CG11570 and ATTanz_1_1G15490 and ATTanz_1_1G42390 and ATTanz_1_1G59910 and ATTanz_1_1G70640 and ATTanz_1_2G14190 and ATTanz_1_2G29960 and ATTanz_1_3G30260 and ATTanz_1_4G14150 and ATTanz_1_5G66040 and AtCg00070 and AtCg00080 and AtCg00220 and AtCg00270 and AtCg00300 and AtCg00550 and AtCg00560 and AtCg00570 and AtCg00580 and AtCg00690 and AtCg00700

1285. photosystem II (PSII_h_EXP_2095), EC 1.10.3.9
   2 H2O, water [chloroplast] + 4 H+, proton [chloroplast] + 4 Photon [chloroplast] + 2 Plastoquinone-9 [chloroplast] + 0.00847227 prot_G00024 [chloroplast] + 0.00585607 prot_G00137 [chloroplast] + 0.00852701 prot_G00232 [chloroplast] + 0.0043989 prot_G00284 [chloroplast] + 0.00411388 prot_G00503 [chloroplast] + 0.00354605 prot_G00579 [chloroplast] + 0.00334461 prot_G00816 [chloroplast] + 0.00747528 prot_G01199 [chloroplast] + 0.0106338 prot_G01365 [chloroplast] + 0.0170967 prot_G01673 [chloroplast] + 0.0118793 prot_G01726 [chloroplast] + 0.0033811 prot_G01740 [chloroplast] + 0.014829 prot_G01779 [chloroplast] + 0.0144323 prot_P56761 [chloroplast] + 0.00342562 prot_P56779 [chloroplast] + 0.00150243 prot_P56781 [chloroplast] + 0.0025454 prot_P56782 [chloroplast] + 0.00239724 prot_P56790 [chloroplast] + 0.00163125 prot_P60129 [chloroplast] + 0.00139477 prot_P61839 [chloroplast] + 0.00161446 prot_P62095 [chloroplast] + 0.00152104 prot_P62100 [chloroplast] + 0.00138054 prot_P62109 [chloroplast] + 0.00172321 prot_P62113 [chloroplast] -> O2, oxygen [chloroplast] + 4 H+, proton [thylakoidLumen] + 2 Plastoquinol-9 [chloroplast]
   Genes: ATTanz_1_CG10040 and ATTanz_1_CG10430 and ATTanz_1_CG11160 and ATTanz_1_CG11250 and ATTanz_1_1G15490 and ATTanz_1_1G42390 and ATTanz_1_1G59910 and ATTanz_1_1G70640 and ATTanz_1_2G14190 and ATTanz_1_2G29960 and ATTanz_1_3G30260 and ATTanz_1_4G14150 and ATTanz_1_5G66040 and AtCg00070 and AtCg00080 and AtCg00220 and AtCg00270 and AtCg00300 and AtCg00550 and AtCg00560 and AtCg00570 and AtCg00580 and AtCg00690 and AtCg00700

1286. photosystem II (PSII_h_EXP_2096), EC 1.10.3.9
   2 H2O, water [chloroplast] + 4 H+, proton [chloroplast] + 4 Photon [chloroplast] + 2 Plastoquinone-9 [chloroplast] + 0.00847227 prot_G00024 [chloroplast] + 0.00585607 prot_G00137 [chloroplast] + 0.00852701 prot_G00232 [chloroplast] + 0.0043989 prot_G00284 [chloroplast] + 0.00411388 prot_G00503 [chloroplast] + 0.00354605 prot_G00579 [chloroplast] + 0.00334461 prot_G00816 [chloroplast] + 0.00747528 prot_G01199 [chloroplast] + 0.0106338 prot_G01365 [chloroplast] + 0.0033811 prot_G01664 [chloroplast] + 0.0170967 prot_G01717 [chloroplast] + 0.0118793 prot_G01726 [chloroplast] + 0.014829 prot_G01779 [chloroplast] + 0.0144323 prot_P56761 [chloroplast] + 0.00342562 prot_P56779 [chloroplast] + 0.00150243 prot_P56781 [chloroplast] + 0.0025454 prot_P56782 [chloroplast] + 0.00239724 prot_P56790 [chloroplast] + 0.00163125 prot_P60129 [chloroplast] + 0.00139477 prot_P61839 [chloroplast] + 0.00161446 prot_P62095 [chloroplast] + 0.00152104 prot_P62100 [chloroplast] + 0.00138054 prot_P62109 [chloroplast] + 0.00172321 prot_P62113 [chloroplast] -> O2, oxygen [chloroplast] + 4 H+, proton [thylakoidLumen] + 2 Plastoquinol-9 [chloroplast]
   Genes: ATTanz_1_CG10040 and ATTanz_1_CG10430 and ATTanz_1_CG11150 and ATTanz_1_CG11260 and ATTanz_1_1G15490 and ATTanz_1_1G42390 and ATTanz_1_1G59910 and ATTanz_1_1G70640 and ATTanz_1_2G14190 and ATTanz_1_2G29960 and ATTanz_1_3G30260 and ATTanz_1_4G14150 and ATTanz_1_5G66040 and AtCg00070 and AtCg00080 and AtCg00220 and AtCg00270 and AtCg00300 and AtCg00550 and AtCg00560 and AtCg00570 and AtCg00580 and AtCg00690 and AtCg00700

1287. photosystem II (PSII_h_EXP_2097), EC 1.10.3.9
   2 H2O, water [chloroplast] + 4 H+, proton [chloroplast] + 4 Photon [chloroplast] + 2 Plastoquinone-9 [chloroplast] + 0.00847227 prot_G00024 [chloroplast] + 0.00585607 prot_G00137 [chloroplast] + 0.00852701 prot_G00232 [chloroplast] + 0.0043989 prot_G00284 [chloroplast] + 0.00411388 prot_G00503 [chloroplast] + 0.00354605 prot_G00579 [chloroplast] + 0.00334461 prot_G00816 [chloroplast] + 0.00747528 prot_G01199 [chloroplast] + 0.0106338 prot_G01365 [chloroplast] + 0.0033811 prot_G01568 [chloroplast] + 0.0106965 prot_G01588 [chloroplast] + 0.0170967 prot_G01601 [chloroplast] + 0.0266649 prot_G01698 [chloroplast] + 0.0144323 prot_P56761 [chloroplast] + 0.00342562 prot_P56779 [chloroplast] + 0.00150243 prot_P56781 [chloroplast] + 0.0025454 prot_P56782 [chloroplast] + 0.00239724 prot_P56790 [chloroplast] + 0.00163125 prot_P60129 [chloroplast] + 0.00139477 prot_P61839 [chloroplast] + 0.00161446 prot_P62095 [chloroplast] + 0.00152104 prot_P62100 [chloroplast] + 0.00138054 prot_P62109 [chloroplast] + 0.00172321 prot_P62113 [chloroplast] -> O2, oxygen [chloroplast] + 4 H+, proton [thylakoidLumen] + 2 Plastoquinol-9 [chloroplast]
   Genes: ATTanz_1_CG10360 and ATTanz_1_CG10540 and ATTanz_1_CG10940 and ATTanz_1_CG11030 and ATTanz_1_1G15490 and ATTanz_1_1G42390 and ATTanz_1_1G59910 and ATTanz_1_1G70640 and ATTanz_1_2G14190 and ATTanz_1_2G29960 and ATTanz_1_3G30260 and ATTanz_1_4G14150 and ATTanz_1_5G66040 and AtCg00070 and AtCg00080 and AtCg00220 and AtCg00270 and AtCg00300 and AtCg00550 and AtCg00560 and AtCg00570 and AtCg00580 and AtCg00690 and AtCg00700

1288. photosystem II (PSII_h_EXP_2098), EC 1.10.3.9
   2 H2O, water [chloroplast] + 4 H+, proton [chloroplast] + 4 Photon [chloroplast] + 2 Plastoquinone-9 [chloroplast] + 0.00847227 prot_G00024 [chloroplast] + 0.00585607 prot_G00137 [chloroplast] + 0.00852701 prot_G00232 [chloroplast] + 0.0043989 prot_G00284 [chloroplast] + 0.00411388 prot_G00503 [chloroplast] + 0.00354605 prot_G00579 [chloroplast] + 0.00334461 prot_G00816 [chloroplast] + 0.00747528 prot_G01199 [chloroplast] + 0.0106338 prot_G01365 [chloroplast] + 0.0106965 prot_G01588 [chloroplast] + 0.0033811 prot_G01636 [chloroplast] + 0.0170967 prot_G01639 [chloroplast] + 0.0266649 prot_G01698 [chloroplast] + 0.0144323 prot_P56761 [chloroplast] + 0.00342562 prot_P56779 [chloroplast] + 0.00150243 prot_P56781 [chloroplast] + 0.0025454 prot_P56782 [chloroplast] + 0.00239724 prot_P56790 [chloroplast] + 0.00163125 prot_P60129 [chloroplast] + 0.00139477 prot_P61839 [chloroplast] + 0.00161446 prot_P62095 [chloroplast] + 0.00152104 prot_P62100 [chloroplast] + 0.00138054 prot_P62109 [chloroplast] + 0.00172321 prot_P62113 [chloroplast] -> O2, oxygen [chloroplast] + 4 H+, proton [thylakoidLumen] + 2 Plastoquinol-9 [chloroplast]
   Genes: ATTanz_1_CG10360 and ATTanz_1_CG10540 and ATTanz_1_CG10930 and ATTanz_1_CG11040 and ATTanz_1_1G15490 and ATTanz_1_1G42390 and ATTanz_1_1G59910 and ATTanz_1_1G70640 and ATTanz_1_2G14190 and ATTanz_1_2G29960 and ATTanz_1_3G30260 and ATTanz_1_4G14150 and ATTanz_1_5G66040 and AtCg00070 and AtCg00080 and AtCg00220 and AtCg00270 and AtCg00300 and AtCg00550 and AtCg00560 and AtCg00570 and AtCg00580 and AtCg00690 and AtCg00700

1289. photosystem II (PSII_h_EXP_2099), EC 1.10.3.9
   2 H2O, water [chloroplast] + 4 H+, proton [chloroplast] + 4 Photon [chloroplast] + 2 Plastoquinone-9 [chloroplast] + 0.00847227 prot_G00024 [chloroplast] + 0.00585607 prot_G00137 [chloroplast] + 0.00852701 prot_G00232 [chloroplast] + 0.0043989 prot_G00284 [chloroplast] + 0.00411388 prot_G00503 [chloroplast] + 0.00354605 prot_G00579 [chloroplast] + 0.00334461 prot_G00816 [chloroplast] + 0.00747528 prot_G01199 [chloroplast] + 0.0106338 prot_G01365 [chloroplast] + 0.0118793 prot_G01589 [chloroplast] + 0.0170967 prot_G01601 [chloroplast] + 0.0266649 prot_G01619 [chloroplast] + 0.0033811 prot_G01636 [chloroplast] + 0.0144323 prot_P56761 [chloroplast] + 0.00342562 prot_P56779 [chloroplast] + 0.00150243 prot_P56781 [chloroplast] + 0.0025454 prot_P56782 [chloroplast] + 0.00239724 prot_P56790 [chloroplast] + 0.00163125 prot_P60129 [chloroplast] + 0.00139477 prot_P61839 [chloroplast] + 0.00161446 prot_P62095 [chloroplast] + 0.00152104 prot_P62100 [chloroplast] + 0.00138054 prot_P62109 [chloroplast] + 0.00172321 prot_P62113 [chloroplast] -> O2, oxygen [chloroplast] + 4 H+, proton [thylakoidLumen] + 2 Plastoquinol-9 [chloroplast]
   Genes: ATTanz_1_CG10300 and ATTanz_1_CG10500 and ATTanz_1_CG11030 and ATTanz_1_CG11040 and ATTanz_1_1G15490 and ATTanz_1_1G42390 and ATTanz_1_1G59910 and ATTanz_1_1G70640 and ATTanz_1_2G14190 and ATTanz_1_2G29960 and ATTanz_1_3G30260 and ATTanz_1_4G14150 and ATTanz_1_5G66040 and AtCg00070 and AtCg00080 and AtCg00220 and AtCg00270 and AtCg00300 and AtCg00550 and AtCg00560 and AtCg00570 and AtCg00580 and AtCg00690 and AtCg00700

1290. photosystem II (PSII_h_EXP_21), EC 1.10.3.9
   2 H2O, water [chloroplast] + 4 H+, proton [chloroplast] + 4 Photon [chloroplast] + 2 Plastoquinone-9 [chloroplast] + 0.00847227 prot_G00024 [chloroplast] + 0.00585607 prot_G00137 [chloroplast] + 0.00852701 prot_G00232 [chloroplast] + 0.0043989 prot_G00284 [chloroplast] + 0.00411388 prot_G00503 [chloroplast] + 0.00354605 prot_G00579 [chloroplast] + 0.00334461 prot_G00816 [chloroplast] + 0.00721216 prot_G01079 [chloroplast] + 0.0106338 prot_G01365 [chloroplast] + 0.0266649 prot_G01619 [chloroplast] + 0.0033811 prot_G01722 [chloroplast] + 0.0118793 prot_G01761 [chloroplast] + 0.0167511 prot_G01767 [chloroplast] + 0.0144323 prot_P56761 [chloroplast] + 0.00342562 prot_P56779 [chloroplast] + 0.00150243 prot_P56781 [chloroplast] + 0.0025454 prot_P56782 [chloroplast] + 0.00239724 prot_P56790 [chloroplast] + 0.00163125 prot_P60129 [chloroplast] + 0.00139477 prot_P61839 [chloroplast] + 0.00161446 prot_P62095 [chloroplast] + 0.00152104 prot_P62100 [chloroplast] + 0.00138054 prot_P62109 [chloroplast] + 0.00172321 prot_P62113 [chloroplast] -> O2, oxygen [chloroplast] + 4 H+, proton [thylakoidLumen] + 2 Plastoquinol-9 [chloroplast]
   Genes: ATTanz_1_CG10500 and ATTanz_1_CG11350 and ATTanz_1_CG11460 and ATTanz_1_CG12230 and ATTanz_1_1G15490 and ATTanz_1_1G42390 and ATTanz_1_1G59910 and ATTanz_1_1G70640 and ATTanz_1_2G14190 and ATTanz_1_2G29960 and ATTanz_1_3G30260 and ATTanz_1_4G28350 and ATTanz_1_5G66040 and AtCg00070 and AtCg00080 and AtCg00220 and AtCg00270 and AtCg00300 and AtCg00550 and AtCg00560 and AtCg00570 and AtCg00580 and AtCg00690 and AtCg00700

1291. photosystem II (PSII_h_EXP_210), EC 1.10.3.9
   2 H2O, water [chloroplast] + 4 H+, proton [chloroplast] + 4 Photon [chloroplast] + 2 Plastoquinone-9 [chloroplast] + 0.00847227 prot_G00024 [chloroplast] + 0.00585607 prot_G00137 [chloroplast] + 0.00852701 prot_G00232 [chloroplast] + 0.0043989 prot_G00284 [chloroplast] + 0.00411388 prot_G00503 [chloroplast] + 0.00354605 prot_G00579 [chloroplast] + 0.00334461 prot_G00816 [chloroplast] + 0.00721216 prot_G01079 [chloroplast] + 0.0106338 prot_G01365 [chloroplast] + 0.0106965 prot_G01588 [chloroplast] + 0.0266649 prot_G01619 [chloroplast] + 0.0033811 prot_G01684 [chloroplast] + 0.0167511 prot_G01767 [chloroplast] + 0.0144323 prot_P56761 [chloroplast] + 0.00342562 prot_P56779 [chloroplast] + 0.00150243 prot_P56781 [chloroplast] + 0.0025454 prot_P56782 [chloroplast] + 0.00239724 prot_P56790 [chloroplast] + 0.00163125 prot_P60129 [chloroplast] + 0.00139477 prot_P61839 [chloroplast] + 0.00161446 prot_P62095 [chloroplast] + 0.00152104 prot_P62100 [chloroplast] + 0.00138054 prot_P62109 [chloroplast] + 0.00172321 prot_P62113 [chloroplast] -> O2, oxygen [chloroplast] + 4 H+, proton [thylakoidLumen] + 2 Plastoquinol-9 [chloroplast]
   Genes: ATTanz_1_CG10360 and ATTanz_1_CG10500 and ATTanz_1_CG11350 and ATTanz_1_CG11570 and ATTanz_1_1G15490 and ATTanz_1_1G42390 and ATTanz_1_1G59910 and ATTanz_1_1G70640 and ATTanz_1_2G14190 and ATTanz_1_2G29960 and ATTanz_1_3G30260 and ATTanz_1_4G28350 and ATTanz_1_5G66040 and AtCg00070 and AtCg00080 and AtCg00220 and AtCg00270 and AtCg00300 and AtCg00550 and AtCg00560 and AtCg00570 and AtCg00580 and AtCg00690 and AtCg00700

1292. photosystem II (PSII_h_EXP_2100), EC 1.10.3.9
   2 H2O, water [chloroplast] + 4 H+, proton [chloroplast] + 4 Photon [chloroplast] + 2 Plastoquinone-9 [chloroplast] + 0.00847227 prot_G00024 [chloroplast] + 0.00585607 prot_G00137 [chloroplast] + 0.00852701 prot_G00232 [chloroplast] + 0.0043989 prot_G00284 [chloroplast] + 0.00411388 prot_G00503 [chloroplast] + 0.00354605 prot_G00579 [chloroplast] + 0.00334461 prot_G00816 [chloroplast] + 0.00747528 prot_G01199 [chloroplast] + 0.0106338 prot_G01365 [chloroplast] + 0.0033811 prot_G01568 [chloroplast] + 0.0266649 prot_G01696 [chloroplast] + 0.0118793 prot_G01706 [chloroplast] + 0.0170967 prot_G01717 [chloroplast] + 0.0144323 prot_P56761 [chloroplast] + 0.00342562 prot_P56779 [chloroplast] + 0.00150243 prot_P56781 [chloroplast] + 0.0025454 prot_P56782 [chloroplast] + 0.00239724 prot_P56790 [chloroplast] + 0.00163125 prot_P60129 [chloroplast] + 0.00139477 prot_P61839 [chloroplast] + 0.00161446 prot_P62095 [chloroplast] + 0.00152104 prot_P62100 [chloroplast] + 0.00138054 prot_P62109 [chloroplast] + 0.00172321 prot_P62113 [chloroplast] -> O2, oxygen [chloroplast] + 4 H+, proton [thylakoidLumen] + 2 Plastoquinol-9 [chloroplast]
   Genes: ATTanz_1_CG10190 and ATTanz_1_CG10590 and ATTanz_1_CG10940 and ATTanz_1_CG11150 and ATTanz_1_1G15490 and ATTanz_1_1G42390 and ATTanz_1_1G59910 and ATTanz_1_1G70640 and ATTanz_1_2G14190 and ATTanz_1_2G29960 and ATTanz_1_3G30260 and ATTanz_1_4G14150 and ATTanz_1_5G66040 and AtCg00070 and AtCg00080 and AtCg00220 and AtCg00270 and AtCg00300 and AtCg00550 and AtCg00560 and AtCg00570 and AtCg00580 and AtCg00690 and AtCg00700

1293. photosystem II (PSII_h_EXP_2101), EC 1.10.3.9
   2 H2O, water [chloroplast] + 4 H+, proton [chloroplast] + 4 Photon [chloroplast] + 2 Plastoquinone-9 [chloroplast] + 0.00847227 prot_G00024 [chloroplast] + 0.00585607 prot_G00137 [chloroplast] + 0.00852701 prot_G00232 [chloroplast] + 0.0043989 prot_G00284 [chloroplast] + 0.00411388 prot_G00503 [chloroplast] + 0.00354605 prot_G00579 [chloroplast] + 0.00334461 prot_G00816 [chloroplast] + 0.00747528 prot_G01199 [chloroplast] + 0.0106338 prot_G01365 [chloroplast] + 0.0170967 prot_G01639 [chloroplast] + 0.0266649 prot_G01696 [chloroplast] + 0.0118793 prot_G01706 [chloroplast] + 0.0033811 prot_G01740 [chloroplast] + 0.0144323 prot_P56761 [chloroplast] + 0.00342562 prot_P56779 [chloroplast] + 0.00150243 prot_P56781 [chloroplast] + 0.0025454 prot_P56782 [chloroplast] + 0.00239724 prot_P56790 [chloroplast] + 0.00163125 prot_P60129 [chloroplast] + 0.00139477 prot_P61839 [chloroplast] + 0.00161446 prot_P62095 [chloroplast] + 0.00152104 prot_P62100 [chloroplast] + 0.00138054 prot_P62109 [chloroplast] + 0.00172321 prot_P62113 [chloroplast] -> O2, oxygen [chloroplast] + 4 H+, proton [thylakoidLumen] + 2 Plastoquinol-9 [chloroplast]
   Genes: ATTanz_1_CG10190 and ATTanz_1_CG10590 and ATTanz_1_CG10930 and ATTanz_1_CG11160 and ATTanz_1_1G15490 and ATTanz_1_1G42390 and ATTanz_1_1G59910 and ATTanz_1_1G70640 and ATTanz_1_2G14190 and ATTanz_1_2G29960 and ATTanz_1_3G30260 and ATTanz_1_4G14150 and ATTanz_1_5G66040 and AtCg00070 and AtCg00080 and AtCg00220 and AtCg00270 and AtCg00300 and AtCg00550 and AtCg00560 and AtCg00570 and AtCg00580 and AtCg00690 and AtCg00700

1294. photosystem II (PSII_h_EXP_2102), EC 1.10.3.9
   2 H2O, water [chloroplast] + 4 H+, proton [chloroplast] + 4 Photon [chloroplast] + 2 Plastoquinone-9 [chloroplast] + 0.00847227 prot_G00024 [chloroplast] + 0.00585607 prot_G00137 [chloroplast] + 0.00852701 prot_G00232 [chloroplast] + 0.0043989 prot_G00284 [chloroplast] + 0.00411388 prot_G00503 [chloroplast] + 0.00354605 prot_G00579 [chloroplast] + 0.00334461 prot_G00816 [chloroplast] + 0.00747528 prot_G01199 [chloroplast] + 0.0106338 prot_G01365 [chloroplast] + 0.0162694 prot_G01576 [chloroplast] + 0.0266649 prot_G01696 [chloroplast] + 0.0118793 prot_G01706 [chloroplast] + 0.0033811 prot_G01765 [chloroplast] + 0.0144323 prot_P56761 [chloroplast] + 0.00342562 prot_P56779 [chloroplast] + 0.00150243 prot_P56781 [chloroplast] + 0.0025454 prot_P56782 [chloroplast] + 0.00239724 prot_P56790 [chloroplast] + 0.00163125 prot_P60129 [chloroplast] + 0.00139477 prot_P61839 [chloroplast] + 0.00161446 prot_P62095 [chloroplast] + 0.00152104 prot_P62100 [chloroplast] + 0.00138054 prot_P62109 [chloroplast] + 0.00172321 prot_P62113 [chloroplast] -> O2, oxygen [chloroplast] + 4 H+, proton [thylakoidLumen] + 2 Plastoquinol-9 [chloroplast]
   Genes: ATTanz_1_CG10190 and ATTanz_1_CG10590 and ATTanz_1_CG10730 and ATTanz_1_CG11360 and ATTanz_1_1G15490 and ATTanz_1_1G42390 and ATTanz_1_1G59910 and ATTanz_1_1G70640 and ATTanz_1_2G14190 and ATTanz_1_2G29960 and ATTanz_1_3G30260 and ATTanz_1_4G14150 and ATTanz_1_5G66040 and AtCg00070 and AtCg00080 and AtCg00220 and AtCg00270 and AtCg00300 and AtCg00550 and AtCg00560 and AtCg00570 and AtCg00580 and AtCg00690 and AtCg00700

1295. photosystem II (PSII_h_EXP_2103), EC 1.10.3.9
   2 H2O, water [chloroplast] + 4 H+, proton [chloroplast] + 4 Photon [chloroplast] + 2 Plastoquinone-9 [chloroplast] + 0.00847227 prot_G00024 [chloroplast] + 0.00585607 prot_G00137 [chloroplast] + 0.00852701 prot_G00232 [chloroplast] + 0.0043989 prot_G00284 [chloroplast] + 0.00411388 prot_G00503 [chloroplast] + 0.00354605 prot_G00579 [chloroplast] + 0.00334461 prot_G00816 [chloroplast] + 0.00747528 prot_G01199 [chloroplast] + 0.0106338 prot_G01365 [chloroplast] + 0.0033811 prot_G01636 [chloroplast] + 0.0170967 prot_G01673 [chloroplast] + 0.0266649 prot_G01698 [chloroplast] + 0.0118793 prot_G01726 [chloroplast] + 0.0144323 prot_P56761 [chloroplast] + 0.00342562 prot_P56779 [chloroplast] + 0.00150243 prot_P56781 [chloroplast] + 0.0025454 prot_P56782 [chloroplast] + 0.00239724 prot_P56790 [chloroplast] + 0.00163125 prot_P60129 [chloroplast] + 0.00139477 prot_P61839 [chloroplast] + 0.00161446 prot_P62095 [chloroplast] + 0.00152104 prot_P62100 [chloroplast] + 0.00138054 prot_P62109 [chloroplast] + 0.00172321 prot_P62113 [chloroplast] -> O2, oxygen [chloroplast] + 4 H+, proton [thylakoidLumen] + 2 Plastoquinol-9 [chloroplast]
   Genes: ATTanz_1_CG10040 and ATTanz_1_CG10540 and ATTanz_1_CG11040 and ATTanz_1_CG11250 and ATTanz_1_1G15490 and ATTanz_1_1G42390 and ATTanz_1_1G59910 and ATTanz_1_1G70640 and ATTanz_1_2G14190 and ATTanz_1_2G29960 and ATTanz_1_3G30260 and ATTanz_1_4G14150 and ATTanz_1_5G66040 and AtCg00070 and AtCg00080 and AtCg00220 and AtCg00270 and AtCg00300 and AtCg00550 and AtCg00560 and AtCg00570 and AtCg00580 and AtCg00690 and AtCg00700

1296. photosystem II (PSII_h_EXP_2104), EC 1.10.3.9
   2 H2O, water [chloroplast] + 4 H+, proton [chloroplast] + 4 Photon [chloroplast] + 2 Plastoquinone-9 [chloroplast] + 0.00847227 prot_G00024 [chloroplast] + 0.00585607 prot_G00137 [chloroplast] + 0.00852701 prot_G00232 [chloroplast] + 0.0043989 prot_G00284 [chloroplast] + 0.00411388 prot_G00503 [chloroplast] + 0.00354605 prot_G00579 [chloroplast] + 0.00334461 prot_G00816 [chloroplast] + 0.00747528 prot_G01199 [chloroplast] + 0.0106338 prot_G01365 [chloroplast] + 0.0170967 prot_G01601 [chloroplast] + 0.0033811 prot_G01664 [chloroplast] + 0.0266649 prot_G01698 [chloroplast] + 0.0118793 prot_G01726 [chloroplast] + 0.0144323 prot_P56761 [chloroplast] + 0.00342562 prot_P56779 [chloroplast] + 0.00150243 prot_P56781 [chloroplast] + 0.0025454 prot_P56782 [chloroplast] + 0.00239724 prot_P56790 [chloroplast] + 0.00163125 prot_P60129 [chloroplast] + 0.00139477 prot_P61839 [chloroplast] + 0.00161446 prot_P62095 [chloroplast] + 0.00152104 prot_P62100 [chloroplast] + 0.00138054 prot_P62109 [chloroplast] + 0.00172321 prot_P62113 [chloroplast] -> O2, oxygen [chloroplast] + 4 H+, proton [thylakoidLumen] + 2 Plastoquinol-9 [chloroplast]
   Genes: ATTanz_1_CG10040 and ATTanz_1_CG10540 and ATTanz_1_CG11030 and ATTanz_1_CG11260 and ATTanz_1_1G15490 and ATTanz_1_1G42390 and ATTanz_1_1G59910 and ATTanz_1_1G70640 and ATTanz_1_2G14190 and ATTanz_1_2G29960 and ATTanz_1_3G30260 and ATTanz_1_4G14150 and ATTanz_1_5G66040 and AtCg00070 and AtCg00080 and AtCg00220 and AtCg00270 and AtCg00300 and AtCg00550 and AtCg00560 and AtCg00570 and AtCg00580 and AtCg00690 and AtCg00700

1297. photosystem II (PSII_h_EXP_2105), EC 1.10.3.9
   2 H2O, water [chloroplast] + 4 H+, proton [chloroplast] + 4 Photon [chloroplast] + 2 Plastoquinone-9 [chloroplast] + 0.00847227 prot_G00024 [chloroplast] + 0.00585607 prot_G00137 [chloroplast] + 0.00852701 prot_G00232 [chloroplast] + 0.0043989 prot_G00284 [chloroplast] + 0.00411388 prot_G00503 [chloroplast] + 0.00354605 prot_G00579 [chloroplast] + 0.00334461 prot_G00816 [chloroplast] + 0.00747528 prot_G01199 [chloroplast] + 0.0106338 prot_G01365 [chloroplast] + 0.0033811 prot_G01568 [chloroplast] + 0.0266649 prot_G01698 [chloroplast] + 0.0118793 prot_G01726 [chloroplast] + 0.0167511 prot_G01767 [chloroplast] + 0.0144323 prot_P56761 [chloroplast] + 0.00342562 prot_P56779 [chloroplast] + 0.00150243 prot_P56781 [chloroplast] + 0.0025454 prot_P56782 [chloroplast] + 0.00239724 prot_P56790 [chloroplast] + 0.00163125 prot_P60129 [chloroplast] + 0.00139477 prot_P61839 [chloroplast] + 0.00161446 prot_P62095 [chloroplast] + 0.00152104 prot_P62100 [chloroplast] + 0.00138054 prot_P62109 [chloroplast] + 0.00172321 prot_P62113 [chloroplast] -> O2, oxygen [chloroplast] + 4 H+, proton [thylakoidLumen] + 2 Plastoquinol-9 [chloroplast]
   Genes: ATTanz_1_CG10040 and ATTanz_1_CG10540 and ATTanz_1_CG10940 and ATTanz_1_CG11350 and ATTanz_1_1G15490 and ATTanz_1_1G42390 and ATTanz_1_1G59910 and ATTanz_1_1G70640 and ATTanz_1_2G14190 and ATTanz_1_2G29960 and ATTanz_1_3G30260 and ATTanz_1_4G14150 and ATTanz_1_5G66040 and AtCg00070 and AtCg00080 and AtCg00220 and AtCg00270 and AtCg00300 and AtCg00550 and AtCg00560 and AtCg00570 and AtCg00580 and AtCg00690 and AtCg00700

1298. photosystem II (PSII_h_EXP_2106), EC 1.10.3.9
   2 H2O, water [chloroplast] + 4 H+, proton [chloroplast] + 4 Photon [chloroplast] + 2 Plastoquinone-9 [chloroplast] + 0.00847227 prot_G00024 [chloroplast] + 0.00585607 prot_G00137 [chloroplast] + 0.00852701 prot_G00232 [chloroplast] + 0.0043989 prot_G00284 [chloroplast] + 0.00411388 prot_G00503 [chloroplast] + 0.00354605 prot_G00579 [chloroplast] + 0.00334461 prot_G00816 [chloroplast] + 0.00747528 prot_G01199 [chloroplast] + 0.0106338 prot_G01365 [chloroplast] + 0.0170967 prot_G01639 [chloroplast] + 0.0266649 prot_G01698 [chloroplast] + 0.0118793 prot_G01726 [chloroplast] + 0.0033811 prot_G01765 [chloroplast] + 0.0144323 prot_P56761 [chloroplast] + 0.00342562 prot_P56779 [chloroplast] + 0.00150243 prot_P56781 [chloroplast] + 0.0025454 prot_P56782 [chloroplast] + 0.00239724 prot_P56790 [chloroplast] + 0.00163125 prot_P60129 [chloroplast] + 0.00139477 prot_P61839 [chloroplast] + 0.00161446 prot_P62095 [chloroplast] + 0.00152104 prot_P62100 [chloroplast] + 0.00138054 prot_P62109 [chloroplast] + 0.00172321 prot_P62113 [chloroplast] -> O2, oxygen [chloroplast] + 4 H+, proton [thylakoidLumen] + 2 Plastoquinol-9 [chloroplast]
   Genes: ATTanz_1_CG10040 and ATTanz_1_CG10540 and ATTanz_1_CG10930 and ATTanz_1_CG11360 and ATTanz_1_1G15490 and ATTanz_1_1G42390 and ATTanz_1_1G59910 and ATTanz_1_1G70640 and ATTanz_1_2G14190 and ATTanz_1_2G29960 and ATTanz_1_3G30260 and ATTanz_1_4G14150 and ATTanz_1_5G66040 and AtCg00070 and AtCg00080 and AtCg00220 and AtCg00270 and AtCg00300 and AtCg00550 and AtCg00560 and AtCg00570 and AtCg00580 and AtCg00690 and AtCg00700